MetaCyc:plaunotol biosynthesis in an organism or community that the file does not name
Subsystem of Model Exported from COBRA Toolbox (emilpaulitz/PCM), a genome-scale metabolic model of an organism or community that the file does not name. It holds 20 reactions and 9 genes.

- [PR0101] Isopentenyl_diphosphate + [PR010301] trans_trans-Farnesyl_diphosphate + 11.6275 prot_Q76FS5 → Diphosphate, Pyrophosphate + Geranylgeranyl_diphosphate in the chloroplast. geranylgeranyl pyrophosphate synthetase d0 (EC 2.5.1.29), encoded by At1g17050.
- Diphosphate, Pyrophosphate + Geranylgeranyl_diphosphate + 11.6275 prot_Q76FS5 → [PR0101] Isopentenyl_diphosphate + [PR010301] trans_trans-Farnesyl_diphosphate in the chloroplast. geranylgeranyl_pyrophosphate_synthetase_d0 (reversible) (EC 2.5.1.29), encoded by At1g17050.
- [PR0101] Isopentenyl_diphosphate + [PR010301] trans_trans-Farnesyl_diphosphate + 7.40884 prot_G00982 + 8.44217 prot_G01172 → Diphosphate, Pyrophosphate + Geranylgeranyl_diphosphate in the chloroplast. geranylgeranyl pyrophosphate synthetase d0 (EC 2.5.1.29), encoded by ATAre_6_4G43870 and ATAre_6_4G45540.
- Diphosphate, Pyrophosphate + Geranylgeranyl_diphosphate + 7.40884 prot_G00982 + 8.44217 prot_G01172 → [PR0101] Isopentenyl_diphosphate + [PR010301] trans_trans-Farnesyl_diphosphate in the chloroplast. geranylgeranyl_pyrophosphate_synthetase_d0 (reversible) (EC 2.5.1.29), encoded by ATAre_6_4G43870 and ATAre_6_4G45540.
- [PR0101] Isopentenyl_diphosphate + [PR010301] trans_trans-Farnesyl_diphosphate + 11.2293 prot_Q8S948 → Diphosphate, Pyrophosphate + Geranylgeranyl_diphosphate in the chloroplast. geranylgeranyl pyrophosphate synthetase d0 (EC 2.5.1.29), encoded by At1g78510.
- Diphosphate, Pyrophosphate + Geranylgeranyl_diphosphate + 11.2293 prot_Q8S948 → [PR0101] Isopentenyl_diphosphate + [PR010301] trans_trans-Farnesyl_diphosphate in the chloroplast. geranylgeranyl_pyrophosphate_synthetase_d0 (reversible) (EC 2.5.1.29), encoded by At1g78510.
- [PR0101] Isopentenyl_diphosphate + [PR010301] trans_trans-Farnesyl_diphosphate + 7.84444 prot_G00613 → Diphosphate, Pyrophosphate + Geranylgeranyl_diphosphate in the chloroplast. geranylgeranyl pyrophosphate synthetase d0 (EC 2.5.1.29), encoded by ATAre_6_2G18530.
- Diphosphate, Pyrophosphate + Geranylgeranyl_diphosphate + 7.84444 prot_G00613 → [PR0101] Isopentenyl_diphosphate + [PR010301] trans_trans-Farnesyl_diphosphate in the chloroplast. geranylgeranyl_pyrophosphate_synthetase_d0 (reversible) (EC 2.5.1.29), encoded by ATAre_6_2G18530.
- [PR0101] Isopentenyl_diphosphate + [PR010301] trans_trans-Farnesyl_diphosphate + 8.14596 prot_G00931 → Diphosphate, Pyrophosphate + Geranylgeranyl_diphosphate in the chloroplast. geranylgeranyl pyrophosphate synthetase d0 (EC 2.5.1.29), encoded by ATAre_6_3G23510.
- Diphosphate, Pyrophosphate + Geranylgeranyl_diphosphate + 8.14596 prot_G00931 → [PR0101] Isopentenyl_diphosphate + [PR010301] trans_trans-Farnesyl_diphosphate in the chloroplast. geranylgeranyl_pyrophosphate_synthetase_d0 (reversible) (EC 2.5.1.29), encoded by ATAre_6_3G23510.
- [PR0101] Isopentenyl_diphosphate + [PR010301] trans_trans-Farnesyl_diphosphate + 8.12197 prot_G00883 → Diphosphate, Pyrophosphate + Geranylgeranyl_diphosphate in the chloroplast. geranylgeranyl pyrophosphate synthetase d0 (EC 2.5.1.29), encoded by ATAre_6_3G23540.
- Diphosphate, Pyrophosphate + Geranylgeranyl_diphosphate + 8.12197 prot_G00883 → [PR0101] Isopentenyl_diphosphate + [PR010301] trans_trans-Farnesyl_diphosphate in the chloroplast. geranylgeranyl_pyrophosphate_synthetase_d0 (reversible) (EC 2.5.1.29), encoded by ATAre_6_3G23540.
- [PR0101] Isopentenyl_diphosphate + [PR010301] trans_trans-Farnesyl_diphosphate + 8.1649 prot_G00841 → Diphosphate, Pyrophosphate + Geranylgeranyl_diphosphate in the chloroplast. geranylgeranyl pyrophosphate synthetase d0 (EC 2.5.1.29), encoded by ATAre_6_3G23560.
- Diphosphate, Pyrophosphate + Geranylgeranyl_diphosphate + 8.1649 prot_G00841 → [PR0101] Isopentenyl_diphosphate + [PR010301] trans_trans-Farnesyl_diphosphate in the chloroplast. geranylgeranyl_pyrophosphate_synthetase_d0 (reversible) (EC 2.5.1.29), encoded by ATAre_6_3G23560.
- [PR0101] Isopentenyl_diphosphate + [PR010301] trans_trans-Farnesyl_diphosphate + 8.08611 prot_G00856 → Diphosphate, Pyrophosphate + Geranylgeranyl_diphosphate in the chloroplast. geranylgeranyl pyrophosphate synthetase d0 (EC 2.5.1.29), encoded by ATAre_6_3G37910.
- Diphosphate, Pyrophosphate + Geranylgeranyl_diphosphate + 8.08611 prot_G00856 → [PR0101] Isopentenyl_diphosphate + [PR010301] trans_trans-Farnesyl_diphosphate in the chloroplast. geranylgeranyl_pyrophosphate_synthetase_d0 (reversible) (EC 2.5.1.29), encoded by ATAre_6_3G37910.
- [PR0101] Isopentenyl_diphosphate + [PR010301] trans_trans-Farnesyl_diphosphate + 8.44217 prot_G01172 → Diphosphate, Pyrophosphate + Geranylgeranyl_diphosphate in the chloroplast. geranylgeranyl pyrophosphate synthetase d0 (EC 2.5.1.29), encoded by ATAre_6_4G43870.
- Diphosphate, Pyrophosphate + Geranylgeranyl_diphosphate + 8.44217 prot_G01172 → [PR0101] Isopentenyl_diphosphate + [PR010301] trans_trans-Farnesyl_diphosphate in the chloroplast. geranylgeranyl_pyrophosphate_synthetase_d0 (reversible) (EC 2.5.1.29), encoded by ATAre_6_4G43870.
- [PR0101] Isopentenyl_diphosphate + [PR010301] trans_trans-Farnesyl_diphosphate + 7.84444 prot_G00613 + 7.40884 prot_G00982 → Diphosphate, Pyrophosphate + Geranylgeranyl_diphosphate in the chloroplast. geranylgeranyl pyrophosphate synthetase d0 (EC 2.5.1.29), encoded by ATAre_6_2G18530 and ATAre_6_4G45540.
- Diphosphate, Pyrophosphate + Geranylgeranyl_diphosphate + 7.84444 prot_G00613 + 7.40884 prot_G00982 → [PR0101] Isopentenyl_diphosphate + [PR010301] trans_trans-Farnesyl_diphosphate in the chloroplast. geranylgeranyl_pyrophosphate_synthetase_d0 (reversible) (EC 2.5.1.29), encoded by ATAre_6_2G18530 and ATAre_6_4G45540.